Organism: Homo sapiens
Category: Metabolite Pathway / Metabolic

Description
A triglyceride (TG, triacylglycerol, TAG, or triacylglyceride) is an ester derived from glycerol and three fatty acids. Triglycerides are the main constituents of body fat in humans and other animals, as well as vegetable fat. They are also present in the blood to enable the bidirectional transference of adipose fat and blood glucose from the liver, and are a major component of human skin oils. (Wikipedia) De novo biosynthesis of triglycerides is also known as the phosphatidic acid pathway, and it is mainly associated with the liver and adipose tissue. All membrane-localized enzymes are coloured dark green in the image. First, dihydroxyacetone phosphate (or glycerone phosphate) from glycolysis is used by the cytosolic enzyme glycerol-3-phosphate dehydrogenase [NAD(+)] to synthesize sn-glycerol 3-phosphate. Second, the mitochondrial outer membrane enzyme glycerol-3-phosphate acyltransferase esterifies an acyl-group to the sn-1 position of sn-glycerol 3-phosphate to form 1-acyl-sn-glycerol 3-phosphate (lysophosphatidic acid or LPA). The next three steps are localized to the endoplasmic reticulum membrane. The enzyme 1-acyl-sn-glycerol-3-phosphate acyltransferase converts LPA into phosphatidic acid (1,2-diacyl-sn-glycerol 3-phosphate) by esterifying an acyl-group to the sn-2 position of the glycerol backbone. Next, magnesium-dependent phosphatidate phosphatase catalyzes the conversion of phosphatidic acid into diacylglycerol. Last, the enzyme diacylglycerol O-acyltransferase synthesizes triacylglycerol from diacylglycerol and a fatty acyl-CoA.

Proteins
Glycerol-3-phosphate acyltransferase 1, mitochondrial (GPAM, Q9HCL2); Glycerol-3-phosphate dehydrogenase [NAD(+)], cytoplasmic (GPD1, P21695); 1-acyl-sn-glycerol-3-phosphate acyltransferase alpha (AGPAT1, Q99943); Diacylglycerol O-acyltransferase 1 (DGAT1, O75907); Phosphatidate phosphatase LPIN1 (LPIN1, Q14693)

Metabolites
Coenzyme A; DG(16:1(9Z)/22:0/0:0); Dihomo-gamma-Linolenoyl-CoA; Dihydroxyacetone phosphate; Docosanoyl-CoA; Glycerol 3-phosphate; Hydrogen Ion; LPA(16:1(9Z)/0:0); NAD; NADH; PA(16:1(9Z)/22:0); Palmitoleyl-CoA; Phosphate; TG(16:1(9Z)/22:0/20:3(8Z,11Z,14Z)); Water

Reactions and transport
1. NADH + Dihydroxyacetone phosphate + Hydrogen Ion => NAD + Glycerol 3-phosphate; catalyst: Glycerol-3-phosphate dehydrogenase [NAD(+)], cytoplasmic (GPD1)
2. Palmitoleyl-CoA + Glycerol 3-phosphate => Coenzyme A + LPA(16:1(9Z)/0:0); catalyst: Glycerol-3-phosphate acyltransferase 1, mitochondrial (GPAM)
3. LPA(16:1(9Z)/0:0) + Docosanoyl-CoA => Coenzyme A + PA(16:1(9Z)/22:0); catalyst: 1-acyl-sn-glycerol-3-phosphate acyltransferase alpha (AGPAT1)
4. Water + PA(16:1(9Z)/22:0) => DG(16:1(9Z)/22:0/0:0) + Phosphate; catalyst: Phosphatidate phosphatase LPIN1 (LPIN1)
5. Dihomo-gamma-Linolenoyl-CoA + DG(16:1(9Z)/22:0/0:0) => Coenzyme A + TG(16:1(9Z)/22:0/20:3(8Z,11Z,14Z)); catalyst: Diacylglycerol O-acyltransferase 1 (DGAT1)

Linked pathways
Glycolysis via Dihydroxyacetone phosphate

References
PMID 18238778, PMID 21873652, PMID 16214399, PMID 8944226, PMID 24549054, PMID 7772607, PMID 14702039, PMID 17974005

Pathway: De Novo Triacylglycerol Biosynthesis TG(16:1(9Z)/22:0/20:3(8Z,11Z,14Z)) (SMP0032916, PW033818)